Oxidative Phosphorylation (SMP0423612)

Organism: Afipia birgiae 34632
Category: Metabolite Pathway / Metabolic
Propagated by homology from SMP0000936

Summary
The process of oxidative phosphorylation involves multiple interactions of ubiquinone with succinic acid, resulting in a fumaric acid and ubiquinol. Ubiquinone interacts with succinic acid through a succinate:quinone oxidoreductase resulting in a fumaric acid an ubiquinol. This enzyme has various cofactors, ferroheme b, 2FE-2S, FAD, and 3Fe-4S iron-sulfur cluster. Then 2 ubiquinol interact with oxygen and 4 hydrogen ion through a cytochrome bd-I terminal oxidase resulting in a 4 hydrogen ion transferred into the periplasmic space, 2 water returned into the cytoplasm and 2 ubiquinone, which stay in the inner membrane. The ubiquinone interacts with succinic acid through a succinate:quinone oxidoreductase resulting in a fumaric acid an ubiquinol. Then 2 ubiquinol interacts with oxygen and 4 hydrogen ion through a cytochrome bd-II terminal oxidase resulting in a 4 hydrogen ion transferred into the periplasmic space, 2 water returned into the cytoplasm and 2 ubiquinone, which stay in the inner membrane. The ubiquinone interacts with succinic acid through a succinate:quinone oxidoreductase resulting in a fumaric acid an ubiquinol. The 2 ubiquinol interact with oxygen and 8 hydrogen ion through a cytochrome bo terminal oxidase resulting in a 8 hydrogen ion transferred into the periplasmic space, 2 water returned into the cytoplasm and 2 ubiquinone, which stays in the inner membrane. The ubiquinone then interacts with 5 hydrogen ion through a NADH dependent ubiquinone oxidoreductase I resulting in NAD, hydrogen ion released into the periplasmic space and an ubiquinol. The ubiquinol is then processed reacting with oxygen, and 4 hydrogen through a ion cytochrome bd-I terminal oxidase resulting in 4 hydrogen ions released into the periplasmic space, 2 water molecules into the cytoplasm and 2 ubiquinones. The ubiquinone then interacts with 5 hydrogen ion through a NADH dependent ubiquinone oxidoreductase I resulting in NAD, hydrogen ion released into the periplasmic space and an ubiquinol. The 2 ubiquinol interact with oxygen and 8 hydrogen ion through a cytochrome bo terminal oxidase resulting in a 8 hydrogen ion transferred into the periplasmic space, 2 water returned into the cytoplasm and 2 ubiquinone, which stays in the inner membrane.